De Novo Triacylglycerol Biosynthesis TG(i-15:0/16:0/16:1(9Z)) (SMP0085605, PW086624)

Organism: Caenorhabditis elegans
Category: Metabolic

Summary
A triglyceride (TG, triacylglycerol, TAG, or triacylglyceride) is an ester derived from glycerol and three fatty acids. Triglycerides are the main constituents of body fat in humans and other animals, as well as vegetable fat (Wikipedia). De novo biosynthesis of triglycerides is also known as the phosphatidic acid pathway. All membrane-localized enzymes are coloured dark green in the image. First, dihydroxyacetone phosphate (or glycerone phosphate) from glycolysis is used by the cytoplasmic enzyme glycerol-3-phosphate dehydrogenase [NAD(+)] to synthesize sn-glycerol 3-phosphate. Second, the mitochondrial outer membrane enzyme glycerol-3-phosphate acyltransferase esterifies an acyl-group to the sn-1 position of sn-glycerol 3-phosphate to form 1-acyl-sn-glycerol 3-phosphate (lysophosphatidic acid or LPA). The next three steps are localized to the endoplasmic reticulum membrane. The enzyme 1-acyl-sn-glycerol-3-phosphate acyltransferase converts LPA into phosphatidic acid (1,2-diacyl-sn-glycerol 3-phosphate) by esterifying an acyl-group to the sn-2 position of the glycerol backbone. Next, phosphatidate phosphatase catalyzes the conversion of phosphatidic acid into diacylglycerol. Last, the enzyme diacylglycerol O-acyltransferase synthesizes triacylglycerol from diacylglycerol and a fatty acyl-CoA.

Steps
1. NADH + Dihydroxyacetone phosphate + Hydrogen Ion => NAD + Glycerol 3-phosphate; catalysed by Glycerol-3-phosphate dehydrogenase [NAD(+)], cytoplasmic (gpdh-2)
2. Isopentadecanoyl-CoA + Glycerol 3-phosphate => Coenzyme A + LPA(i-15:0/0:0); catalysed by Probable glycerol-3-phosphate acyltransferase, mitochondrial (acl-6)
3. Transport: LPA(i-15:0/0:0) [Mitochondrial Outer Membrane] => LPA(i-15:0/0:0) [Endoplasmic Reticulum Membrane]
4. LPA(i-15:0/0:0) + Palmityl-CoA => Coenzyme A + PA(i-15:0/16:0); catalysed by Putative 1-acyl-sn-glycerol-3-phosphate acyltransferase acl-1 (acl-1)
5. Water + PA(i-15:0/16:0) => DG(i-15:0/16:0/0:0) + Phosphate; catalysed by LiPIN (Mammalian lipodystrophy associated) homolog (lpin-1)
6. DG(i-15:0/16:0/0:0) + Palmitoleyl-CoA => TG(i-15:0/16:0/16:1(9Z)) + Coenzyme A; catalysed by O-acyltransferase (mboa-2)

Linked pathways
Glycolysis via Dihydroxyacetone phosphate

Proteins
Probable glycerol-3-phosphate dehydrogenase 2 (gpdh-2, P34517); O-acyltransferase (mboa-2, Q9NCE1); LiPIN (Mammalian lipodystrophy associated) homolog (lpin-1, Q9XXT5); Putative 1-acyl-sn-glycerol-3-phosphate acyltransferase acl-1 (acl-1, Q93841); Probable glycerol-3-phosphate acyltransferase, mitochondrial (acl-6, Q22949)

Metabolites
Coenzyme A; DG(i-15:0/16:0/0:0); Dihydroxyacetone phosphate; Glycerol 3-phosphate; Hydrogen Ion; Isopentadecanoyl-CoA; LPA(i-15:0/0:0); NAD; NADH; PA(i-15:0/16:0); Palmitoleyl-CoA; Palmityl-CoA; Phosphate; TG(i-15:0/16:0/16:1(9Z)); Water